# Cardiolipin Biosynthesis CL(i-14:0/i-15:0/i-16:0/20:0) (PW599266)

Organism: Bos taurus
Category: Metabolic
Propagated by homology from PW450291

## Description
Cardiolipin (CL) is an important component of the inner mitochondrial membrane where it constitutes about 20% of the total lipid composition. It is essential for the optimal function of numerous enzymes that are involved in mitochondrial energy metabolism (Wikipedia). Cardiolipin biosynthesis occurs mainly in the mitochondria, but there also exists an alternative synthesis route for CDP-diacylglycerol that takes place in the endoplasmic reticulum. This second route may supplement this pathway. All membrane-localized enzymes are coloured dark green in the image. First, dihydroxyacetone phosphate (or glycerone phosphate) from glycolysis is used by the cytosolic enzyme glycerol-3-phosphate dehydrogenase [NAD(+)] to synthesize sn-glycerol 3-phosphate. Second, the mitochondrial outer membrane enzyme glycerol-3-phosphate acyltransferase esterifies an acyl-group to the sn-1 position of sn-glycerol 3-phosphate to form 1-acyl-sn-glycerol 3-phosphate (lysophosphatidic acid or LPA). Third, the enzyme 1-acyl-sn-glycerol-3-phosphate acyltransferase converts LPA into phosphatidic acid (PA or 1,2-diacyl-sn-glycerol 3-phosphate) by esterifying an acyl-group to the sn-2 position of the glycerol backbone. PA is then transferred to the inner mitochondrial membrane to continue cardiolipin synthesis. Fourth, magnesium-dependent phosphatidate cytidylyltransferase catalyzes the conversion of PA into CDP-diacylglycerol. Fifth, CDP-diacylglycerol--glycerol-3-phosphate 3-phosphatidyltransferase synthesizes phosphatidylglycerophosphate (PGP). Sixth, phosphatidylglycerophosphatase and protein-tyrosine phosphatase dephosphorylates PGP to form phosphatidylglycerol (PG). Last, cardiolipin synthase catalyzes the synthesis of cardiolipin by transferring a phosphatidyl group from a second CDP-diacylglycerol to PG. It requires a divalent metal cation cofactor.

## Reactions among these elements
1. Dihydroxyacetone phosphate + NADH => Glycerol 3-phosphate + NAD; enzyme: Glycerol-3-phosphate dehydrogenase [NAD(+)], cytoplasmic (GPD1)
2. Isotetradecanoyl-CoA + Glycerol 3-phosphate => Coenzyme A + LysoPA(i-14:0/0:0); enzyme: Glycerol-3-phosphate acyltransferase
3. LysoPA(i-14:0/0:0) + Isopentadecanoyl-CoA => PA(i-14:0/i-15:0) + Coenzyme A; enzyme: 1-Acyl-sn-glycerol-3-phosphate acyltransferase epsilon
4. Cytidine triphosphate + PA(i-14:0/i-15:0) => Pyrophosphate + CDP-DG(i-14:0/i-15:0); enzyme: Phosphatidate cytidylyltransferase 2
5. CDP-DG(i-14:0/i-15:0) + Glycerol 3-phosphate => PGP(i-14:0/i-15:0) + Cytidine monophosphate; enzyme: CDP-diacylglycerol--glycerol-3-phosphate 3-phosphatidyltransferase, mitochondrial

## Proteins
Glycerol-3-phosphate dehydrogenase [NAD(+)], cytoplasmic (GPD1, Q5EA88); Glycerol-3-phosphate dehydrogenase [NAD(+)], cytoplasmic (GPD1, Q2HJE6); Phosphatidate cytidylyltransferase 2 (CDS2, A0JNC1); CDP-diacylglycerol--glycerol-3-phosphate 3-phosphatidyltransferase, mitochondrial (PGS1, Q2KJ28); Glycerol-3-phosphate acyltransferase; 1-Acyl-sn-glycerol-3-phosphate acyltransferase epsilon; Phosphatidylglycerophosphatase and protein-tyrosine phosphatase 1; Cardiolipin synthase

## Genes in the diagram
GPAM, AGPAT4, PTPMT1, CRLS1

## Metabolites
CDP-DG(i-14:0/i-15:0); Coenzyme A; Cytidine monophosphate; Cytidine triphosphate; Dihydroxyacetone phosphate; Glycerol 3-phosphate; Hydrogen Ion; Isopentadecanoyl-CoA; Isotetradecanoyl-CoA; LysoPA(i-14:0/0:0); NAD; NADH; PA(i-14:0/i-15:0); PG(16:0/16:0); PGP(i-14:0/i-15:0); Phosphate; Pyrophosphate; Water